SRR9206027.asm1 (Gibbons-Lab/2021_microbiome_course_data), a genome-scale metabolic model of an organism or community that the file does not name: subsystems with one or two reactions
The model file names no subsystems; reactions are grouped by the subsystem or pathway that their identifiers have in BiGG, VMH, KEGG or MetaCyc, so a group may be only a fragment of its pathway.

Alternate Carbon
- H+ + L-Lactaldehyde + NADPH <=> 1,3-Propanediol + NADP+ in the cytosol. 1,3-propanediol dehydrogenase, encoded by k141_161_31.

Pantothenate and CoA biosynthesis
- 2-Dehydropantoate <=> 3-Methyl-2-oxobutanoate + Formaldehyde in the cytosol. 2-dehydropantoate formaldehyde-lyase (3-methyl-2-oxobutanoate-forming) (EC 2.1.2.11, 4.1.2.12), encoded by k141_68_6.
- Beta-Alanine + ATP + (R)-Pantoate => AMP + H+ + (R)-Pantothenate + Diphosphate in the cytosol. Pantoate---beta-alanine ligase (EC 6.3.2.1), encoded by k141_21_42.

Ubiquinone and other terpenoid-quinone biosynthesis
- 2-Oxoglutarate + H+ + Isochorismate <=> 2-Succinyl-6-hydroxy-2,4-cyclohexadiene-1-carboxylate + CO2 + Pyruvate in the cytosol. 2 succinyl 6 hydroxy 2 4 cyclohexadiene 1 carboxylate synthase (EC 2.2.1.9, 2.5.1.64, 4.1.1.71, 4.1.3.-, 4.2.99.20), encoded by k141_50_23.
- All-trans-Heptaprenyl diphosphate + Isopentenyl diphosphate => All-trans-Octaprenyl diphosphate + Diphosphate in the cytosol. R05611, encoded by k141_98_9.

Alternate Carbon, Butanediol Metabolism
- R Acetoin + CoA + NAD+ => Acetaldehyde + Acetyl-CoA + H+ + NADH in the cytosol. Acetoin dehydrogenase, encoded by k141_75_52 and k141_98_86.

aminophosphonate metabolism
- 2-Aminoethylphosphonate + Pyruvate => Phosphonoacetaldehyde + L-Alanine + H+ in the cytosol. 2 aminoethylphosphonate pyruvate transaminase (EC 2.6.1.37), encoded by k141_25_242.
- Phosphonoacetaldehyde + H2O => Acetaldehyde + Phosphate in the cytosol. Phosphonoacetaldehyde hydrolase (EC 3.11.1.1), encoded by k141_25_242 or k141_25_243 or k141_39_59.

Phosphonate and phosphinate metabolism
- 2-Aminoethylphosphonate + Pyruvate <=> L-Alanine + Phosphonoacetaldehyde + H+ in the cytosol. 2 aminoethylphosphonate pyruvate transaminase, encoded by k141_25_242.
- H2O + Phosphonoacetaldehyde => Acetaldehyde + Phosphate in the cytosol. Phosphonoacetaldehyde hydrolase, encoded by k141_25_243.

Thiamine metabolism
- 5-amino-1-(5-phospho-D-ribosyl)imidazole + 2 H+ => 4-Amino-5-hydroxymethyl-2-methylpyrimidine + Glycolaldehyde + Phosphate in the cytosol. 4 amino 5 hydroxymethyl 2 methylpyrimidine synthetase, encoded by k141_33_13.
- L-Cysteine + 1-deoxy-D-xylulose + Oxidized ferredoxin + L-Tyrosine => 4-Hydroxy-benzyl alcohol + 4-Methyl-5-(2-hydroxyethyl)-thiazole + CO2 + Reduced ferredoxin + H2O + 2 H+ + Ammonium + Pyruvate in the cytosol. Thiazole synthesis from xylulose, encoded by k141_33_12.

Coenzymes and prosthetic groups
- 5-amino-1-(5-phospho-D-ribosyl)imidazole + H2O => 4-Amino-5-hydroxymethyl-2-methylpyrimidine + Glycolaldehyde + 0.5 O2 + Phosphate in the cytosol. 4 amino 5 hydroxymethyl 2 methylpyrimidine synthetase, encoded by k141_33_13.
- Dethiobiotin + 2 Sulfur => Biotin + Hydrogen sulfide in the cytosol. Biotin synthase (EC 2.8.1.6), encoded by k141_22_12.

Amino acid metabolism: Cysteine and Methionine metabolism
- O Acetyl L homoserine + Hydrogen sulfide => Acetate + L-Homocysteine + H+ in the cytosol. O-aceytlhomoserine thiol lyase, encoded by k141_39_250.

Purine metabolism (De novo)
- 5-amino-1-(5-phospho-D-ribosyl)imidazole + ATP + CO2 + H2O => 5-amino-1-(5-phospho-D-ribosyl)imidazole-4-carboxylate + ADP + 2 H+ + Phosphate in the cytosol. Phosphoribosylaminoimidazole carboxylase  ATP dependent, encoded by k141_96_103.
- ATP + Glycine + 5-Phospho-beta-D-ribosylamine <=> ADP + N1-(5-Phospho-D-ribosyl)glycinamide + H+ + Phosphate in the cytosol. Phosphoribosylamine---glycine ligase (EC 6.3.4.13), encoded by k141_98_18.

IMP Biosynthesis
- 5-amino-1-(5-phospho-D-ribosyl)imidazole + CO2 <=> 5-amino-1-(5-phospho-D-ribosyl)imidazole-4-carboxylate + H+ in the cytosol. Phosphoribosylaminoimidazole carboxylase (EC 4.1.1.21), encoded by k141_96_103 or (k141_123_39 and k141_96_103).

Glycerolipid metabolism
- D-Glyceraldehyde + H+ + NADPH <=> Glycerol + NADP+ in the cytosol. Alcohol dehydrogenase  glycerol  NADP (EC 1.1.1.2, 1.1.1.21, 1.1.1.372, 1.1.1.72), encoded by k141_162_235 or k141_46_106 or k141_99_5.

1 2 Propanediol Catabolism
- H+ + NADH + Propanal <=> NAD+ + 1-Propanol in the cytosol. Alcohol dehydrogenase Propanal (EC 1.1.1.1, 1.1.1.2, 1.1.1.202, 1.1.1.21, 1.1.1.51), encoded by k141_162_235.

Phenylalanine, tyrosine and tryptophan biosynthesis
- Chorismate + Ammonium => Anthranilate + H2O + H+ + Pyruvate in the cytosol. Anthranilate synthase 2 (EC 4.1.3.27), encoded by k141_161_34 or k141_161_35 or (k141_161_34 and k141_161_35).
- NADP+ + Quinate <=> 3-Dehydroquinate + H+ + NADPH in the cytosol. Quinate dehydrogenase  NADP, encoded by k141_21_82.

beta-Alanine metabolism
- L-Carnosine + H2O => Beta-Alanine + L-Histidine in the cytosol. Nalpha-(beta-alanyl)-L-histidine hydrolase IR, encoded by k141_131_137.
- Beta-Alanine + Pyruvate <=> L-Alanine + Malonate semialdehyde in the cytosol. B alanine pyruvate aminotransferase (EC 2.6.1.18), encoded by k141_22_12.

Sulfur metabolism
- Adenosine 5'-phosphosulfate + Reduced thioredoxin => AMP + 2 H+ + Sulfite + Oxidized thioredoxin in the cytosol. Adenosine 5'-phosphosulfate reductase; (EC 1.8.4.10), encoded by k141_39_145 or k141_99_112.
- Methanethiol + 3 H2O + 3 NADP+ <=> 4 H+ + Methanesulfonate + 3 NADPH in the cytosol. Metanesulfonate reductase  NADPH2 (EC 1.8.2.2), no gene assigned.

Urea cycle/amino group metabolism
- L-Arginine + H2O => Ornithine + Urea in the cytosol. Arginase (EC 3.5.3.1), encoded by k141_108_17.

Alanine, aspartate and glutamate metabolism
- L-Aspartate + H+ => L-Alanine + CO2 in the cytosol. Aspartate 4-decarboxylase (EC 4.1.1.12), encoded by k141_123_14.

Cell Envelope Biosynthesis, Cellulose Metabolism
- Cellobiose + H2O => 2 D-Glucose in the periplasm. Beta glucosidase  periplasmic, encoded by k141_148_78.

Alternate Carbon and Nitrogen source, Nucleotide Metabolism
- 3-Ureidoisobutyrate + H2O + 2 H+ => L-3-Amino-isobutanoate + CO2 + Ammonium in the cytosol. Beta ureidopropionase, no gene assigned.

ROS Detoxification
- 2 Hydrogen peroxide => 2 H2O + O2 in the cytosol. Catalase (EC 1.11.1.21, 1.11.1.6), encoded by k141_25_189.
- 2 H+ + 2 Superoxide anion => Hydrogen peroxide + O2 in the cytosol. Superoxide dismutase (EC 1.15.1.1), encoded by k141_33_8.

Other Amino Acid Metabolism
- Choline + NAD+ => Betaine aldehyde + H+ + NADH in the cytosol. Choline dehydrogenase (EC 1.1.1.1), encoded by k141_162_235.

Other function
- Choline + FAD => Betaine aldehyde + FADH2 in the cytosol. Choline dehydrogenase  FAD dependent (EC 1.1.99.1), encoded by k141_162_235.

Alternate Carbon and Nitrogen source, D Amino acids Metabolism
- FAD + H2O + D-Methionine => 2-keto-4-methylthiobutyrate + FADH2 + Ammonium in the cytosol. D Amino acid dehydrogenase  D met, no gene assigned.

Pyrimidine Biosynthesis
- NADH + Orotate + H+ => (S)-Dihydroorotate + NAD+ in the cytosol. Dihydoorotic acid dehydrogenase (EC 1.3.1.14), encoded by k141_98_316.

Alternate Carbon, Ascorbate and Aldarate Metabolism
- 2,5-diketo-D-gluconate + H+ + NADPH => 2-Dehydro-D-gluconate + NADP+ in the cytosol. 2 5 diketo D gluconate reductase, encoded by k141_99_5.

Methionine Salvage
- 2,3-diketo-5-methylthio-1-phosphopentane + H2O => 1,2-Dihydroxy-5-(methylthio)pent-1-en-3-one + Phosphate in the cytosol. Enolase-phosphatase E1 (EC 3.1.3.77), no gene assigned.

Energy Metabolism
- FADH2 + Menaquinone 8 => FAD + Menaquinol 8 in the cytosol. Menaquinone:FAD oxidoreductase, encoded by k141_86_16 or (k141_86_16 and k141_86_17).

Methane metabolism
- Formate + NAD+ => CO2 + NADH in the cytosol. Formate dehydrogenase (EC 1.2.1.2), encoded by k141_50_69 or k141_81_195.

Phosphate and sulfur
- Flavin mononucleotide reduced C17H21N4O9P + O2 + Taurine => Aminoacetaldehyde C2H5NO + FMN C17H19N4O9P + H2O + H+ + Sulfite in the cytosol. FMN dependent monooxygenase  taurine, no gene assigned.

Photosynthesis
- 2 Reduced ferredoxin + H+ + NADP+ <=> 2 Oxidized ferredoxin + NADPH in the cytosol. Ferredoxin---NADP+ reductase (EC 1.18.1.2), encoded by k141_161_50.
- H+ + NADPH + 0.5 O2 => H2O + NADP+ in the cytosol. Mehler reaction (EC 1.6.3.2), encoded by k141_132_94.

Cholesterol metabolism
- Farnesyl diphosphate + Isopentenyl diphosphate => Geranylgeranyl diphosphate + Diphosphate in the cytosol. Farnesyltranstransferase (EC 2.5.1.29), encoded by k141_162_180 or k141_25_123 or k141_98_9.

Lysine degradation
- Glutaryl-CoA mitochondria <=> Crotonoyl-CoA + CO2 + H+ in the cytosol. GCDH, no gene assigned.

Vitamin B12 and protoheme metabolism
- Adenosyl cobinamide + GTP <=> Adenosyl cobinamide phosphate + GDP + H+ in the cytosol. GDOCBIK, encoded by k141_25_77.

Glucan Metabolism
- Beta-1,3/1,4-glucan (Barley, n=4, Glc beta1->3,4 Glc) + 3 H2O => 4 D-Glucose in the cytosol. Glucan hydrolysis by beta-1,4- and beta-1,3 glucosidase, encoded by k141_19_5 or k141_50_37.
- Beta-1,3/1,4-glucan (Barley, n=6, Glc beta1->3,4 Glc) + 5 H2O => 6 D-Glucose in the cytosol. Glucan hydrolysis by beta-1,4- and beta-1,3 glucosidase, encoded by k141_19_5 or k141_50_37.

Photorespiration/Glyoxylate Degredation
- Glyoxylate + H+ + NADH + Ammonium => Glycine + H2O + NAD+ in the cytosol. Gylcine dehydrogenase (deamidating), encoded by k141_131_186.

Calvin cycle/Pentose phosphate pathway
- (R)-S-Lactoylglutathione <=> Reduced glutathione + Methylglyoxal in the cytosol. Glyoxalase I; Ni-dependent (EC 4.4.1.5), encoded by k141_131_164.

Glutathione metabolism
- 2 Reduced glutathione + Hydrogen peroxide => Oxidized glutathione + 2 H2O in the extracellular space. Glutathione peroxidase (EC 1.11.1.9), encoded by k141_132_260.
- 2 Reduced glutathione + Hydrogen peroxide => Oxidized glutathione + 2 H2O in the cytosol. Glutathione peridoxase (EC 1.11.1.9), encoded by k141_132_260 or k141_148_52.

Hydrogen production
- H+ + NADPH <=> Hydrogen + NADP+ in the cytosol. Bidirectional [NiFe] Hydrogenase (EC 1.12.1.3, 1.12.1.5), encoded by k141_50_67 and k141_50_69.

Nitrite metabolism
- 2 H+ + Hydroxylamine + NADH <=> H2O + NAD+ + Ammonium in the cytosol. Hydroxylamine reductase (EC 1.7.1.10, 1.7.99.1), encoded by k141_48_7.
- Nitrate + Reduced thioredoxin => H2O + Nitrite + Oxidized thioredoxin in the cytosol. NTRARz, encoded by k141_148_52.

Teichoic acid biosynthesis
- All trans Hexaprenyl diphosphate + Isopentenyl diphosphate => All-trans-Heptaprenyl diphosphate + Diphosphate in the cytosol. Trans-hexaprenyltranstransferase (EC 2.5.1.-), encoded by k141_98_9.

Sulfite metabolism
- Mercaptopyruvate + Sulfite => Pyruvate + Thiosulfate in the cytosol. 3-Mercaptopyruvate:Cyanide Sulfurtransferase, no gene assigned.

Citrate cycle (TCA cycle)
- Isocitrate + NAD+ <=> 2-Oxoglutarate + CO2 + NADH in the cytosol. Isocitrate dehydrogenase (NAD) (EC 1.1.1.286, 1.1.1.41), encoded by k141_25_111.

Fatty acid elongation
- Acetyl-CoA + 20 H+ + 7 Malonyl CoA + 14 NADPH => 7 CO2 + 8 CoA + 6 H2O + Hexadecanoate (n-C16:0) + 14 NADP+ in the cytosol. B-ketoacyl synthetase (palmitate, n-C16:0) (EC 2.3.1.41, 2.3.1.85), encoded by (k141_120_46 and k141_147_3) or (k141_120_46 and k141_162_249 and k141_46_119) or (k141_120_46 and k141_132_7 and k141_147_3 and k141_162_249 and k141_46_119).

Channel-type facilitator
- H+ [extracellular space] + Potassium [cytosol] => H+ [cytosol] + Potassium [extracellular space]. Potassium transport out via proton antiport, encoded by k141_132_165.
- Zinc [extracellular space] => Zinc [cytosol]. Cation Diffusion Facilitator (Cdf) Tcdb:2.A.4.2.3, encoded by k141_118_117 or k141_120_109 or k141_25_22 or k141_50_10.

L-alpha-aminoadipic acid (L-AAA) biosynthesis
- 2-Oxoglutarate + L-Lysine <=> L 2 Aminoadipate 6 semialdehyde + L-Glutamate in the cytosol. R00457, no gene assigned.

Laminarine Metabolism
- H2O + Laminaribiose => 2 D-Glucose in the cytosol. Laminaribiase, encoded by k141_19_5 or k141_50_37.

Cofactor and Prosthetic Group Biosynthesis, Terpenoid backbone biosynthesis
- 2-C-methyl-D-erythritol 4-phosphate + CTP + H+ => 4-(cytidine 5'-diphospho)-2-C-methyl-D-erythritol + Diphosphate in the cytosol. 2-C-methyl-D-erythritol 4-phosphate cytidylyltransferase, encoded by k141_66_46.

Cell Wall/Membrane/Envelope Metabolism
- H2O + 1D-myo-Inositol 1-phosphate => Myo-Inositol + Phosphate in the cytosol. Myo-inositol 1-phosphatase, encoded by k141_19_21.
- Phosphoenolpyruvate + UDP-N-acetyl-D-glucosamine => Phosphate + UDP-N-acetyl-3-O-(1-carboxyvinyl)-D-glucosamine in the cytosol. UDP-N-acetylglucosamine 1-carboxyvinyltransferase, encoded by k141_25_250.

Cofactor biosynthesis: Folate biosynthesis
- 2 H+ + 5,10-Methylenetetrahydrofolate + NADPH => 5-Methyltetrahydrofolate + NADP+ in the cytosol. 5, 10 methylenetetrahydrofolate reductase NADPH (EC 1.5.1.20), encoded by k141_85_2 or k141_99_69.

Other
- H+ + Ammonia <=> Ammonium in the cytosol. Ammomnium proton dissociation, spontaneous (no gene).

Biomass and maintenance functions
- ATP + H2O => ADP + H+ + Phosphate in the cytosol. Nucleoside-triphosphatase (ATP) (EC 3.6.1.15, 3.6.1.3, 3.6.1.5, 3.6.1.8, 3.6.3.1, 3.6.3.10, 3.6.3.11, 3.6.3.12, 3.6.3.14, 3.6.3.15, 3.6.3.16, 3.6.3.17, 3.6.3.18, 3.6.3.19, 3.6.3.2, 3.6.3.20, 3.6.3.21, 3.6.3.22, 3.6.3.23, 3.6.3.24, 3.6.3.25, 3.6.3.26, 3.6.3.27, 3.6.3.28, 3.6.3.29, 3.6.3.3, 3.6.3.30, 3.6.3.31, 3.6.3.32, 3.6.3.33, 3.6.3.34, 3.6.3.35, 3.6.3.36, 3.6.3.37, 3.6.3.38, 3.6.3.39, 3.6.3.4, 3.6.3.40, 3.6.3.41, 3.6.3.42, 3.6.3.43, 3.6.3.44, 3.6.3.46, 3.6.3.47, 3.6.3.48, 3.6.3.49, 3.6.3.5, 3.6.3.50, 3.6.3.51, 3.6.3.52, 3.6.3.53, 3.6.3.54, 3.6.3.6, 3.6.3.7, 3.6.3.8, 3.6.3.9, 3.6.4.1, 3.6.4.10, 3.6.4.11, 3.6.4.12, 3.6.4.13, 3.6.4.2, 3.6.4.3, 3.6.4.4, 3.6.4.5, 3.6.4.6, 3.6.4.7, 3.6.4.8, 3.6.4.9), encoded by k141_103_45 or k141_39_183.
- ATP + H2O => ADP + H+ + Phosphate in the cytosol. ATP maintenance requirement (EC 3.6.1.15, 3.6.1.3, 3.6.1.5), no gene assigned.

Gluconeogenesis
- H+ + Lipoamide + Pyruvate => S-Acetyldihydrolipoamide + CO2 in the cytosol. Pyruvate dehydrogenase (lipoamide) (EC 1.2.4.1), encoded by k141_75_51.
- S-Acetyldihydrolipoamide + CoA <=> Acetyl-CoA + Dihydrolipoamide in the cytosol. Pyruvate dehydrogenase (dihydrolipoamide) reversible (EC 2.3.1.12, 2.3.1.168), encoded by k141_75_51.

Aromatic Compounds Degradation, Phenylacetyl CoA Catabolom
- H2O + Phenethylamine + Pyrroloquinoline-quinone => Ammonium + Phenylacetaldehyde + Reduced pyrroloquinoline-quinone in the periplasm. Phenethylamine pqq  oxidoreductase  deaminating, no gene assigned.

Inorganic polyphosphates metabolism
- 47 GDP + Polyphosphate 50 => 47 GTP + Inorganic triphosphate in the cytosol. Polyphosphate utilization  GDP dependent, encoded by k141_161_24.
- 47 ATP + Inorganic triphosphate <=> 47 ADP + Polyphosphate 50 in the cytosol. Polyphosphate kinase  PolyP synthesis, encoded by k141_161_24.

CoA Biosynthesis
- D-4'-Phosphopantothenate + ATP + L-Cysteine => N-((R)-4-Phosphopantothenoyl)-L-cysteine + AMP + H+ + Diphosphate in the cytosol. 4'-Phosphopantothenate:L-cysteine ligase (EC 6.3.2.5), encoded by k141_101_70.

Translation
- Alpha-D-Ribose 5-phosphate + Uracil => H2O + Pseudouridine 5 phosphate in the cytosol. Pseudouridylate synthase, encoded by k141_162_164 or k141_44_6.

Vitamin B6 metabolism
- O2 + Pyridoxine => Hydrogen peroxide + Pyridoxal in the cytosol. Pyridoxine oxidase (EC 1.1.3.12, 1.4.3.5), encoded by k141_131_167.

Pyridoxine Metabolism
- 2 Hydrogen peroxide + Pyridoxamine => 2 H2O + Ammonium + 0.5 O2 + Pyridoxal in the cytosol. Pyridoxal oxidase (EC 1.4.3.5), encoded by k141_131_167.

Raffinose Metabolism
- H2O + Raffinose => D-Fructose + Melibiose in the cytosol. Raffinose hydrolyzing enzyme (EC 3.2.1.26), encoded by k141_131_3.

Glycogen and sucrose metabolism
- D-Fructose 6-phosphate + UDPglucose => H+ + Sucrose 6-phosphate + UDP in the cytosol. Sucrose phosphate synthase (EC 2.4.1.14), encoded by k141_81_177.

FUM transport
- Fumarate [extracellular space] + Succinate [cytosol] <=> Fumarate [cytosol] + Succinate [extracellular space]. Succinate:fumarate antiporter, encoded by k141_19_85.

Thiamin Biosynthesis
- L-Cysteine + 1-deoxy-D-xylulose + L-Tyrosine => 4-Hydroxy-benzyl alcohol + 4-Methyl-5-(2-hydroxyethyl)-thiazole + CO2 + H2O + 2 H+ + Ammonium + Pyruvate in the cytosol. THZSN, encoded by k141_33_15.

Tryptophan metabolism
- 2-Oxoglutarate + L-Tryptophan <=> L-Glutamate + Indolepyruvate in the cytosol. Tryptophan transaminase (EC 2.6.1.27), encoded by k141_113_25 or k141_162_174 or k141_39_242 or k141_66_58.

Aminosugar metabolism
- H2O + UDP-N-acetyl-D-glucosamine <=> N-Acetyl-D-mannosamine + H+ + UDP in the cytosol. UDP-N-acetyl-D-glucosamine 2-epimerase (Hydrolysis) (EC 3.2.1.183, 5.1.3.14, 5.1.3.7), encoded by k141_117_48 or k141_59_19 or k141_81_145.
- UDP-N-acetyl-D-glucosamine <=> UDP-N-acetyl-D-galactosamine in the cytosol. UDP-N-acetylglucosamine 4-epimerase (EC 5.1.3.2, 5.1.3.7), encoded by k141_117_48 or k141_53_11 or k141_59_63 or k141_59_8.